One subsystem of EMBL GEMs Collinsella intestinalis DSM 13280, a genome-scale metabolic model of Collinsella intestinalis DSM 13280: 3 reactions and 2 genes.
The model file names no subsystems; reactions are grouped by the subsystem or pathway that their identifiers have in BiGG, VMH, KEGG or MetaCyc, so a group may be only a fragment of its pathway.

- 2-C-methyl-D-erythritol 2,4-cyclodiphosphate + H+ + Ferredoxin (reduced form 4:2) => 1-hydroxy-2-methyl-2-(E)-butenyl 4-diphosphate + H2O + Ferredoxin (oxidized form 4:2) in the cytosol. 2C-methyl-D-erythritol 2,4 cyclodiphosphate dehydratase, encoded by WP_039910263.1.
- FADH2 + H+ + 5,10-Methylenetetrahydrofolate => 5-Methyltetrahydrofolate + FAD in the cytosol. 5,10-methylenetetrahydrofolate reductase (FADH2) (EC 1.7.99.5), no gene assigned.
- D-4'-Phosphopantothenate + CTP + L-Cysteine => N-((R)-4-Phosphopantothenoyl)-L-cysteine + CDP + H+ + Phosphate in the cytosol. Phosphopantothenate-cysteine ligase (EC 6.3.2.5), encoded by WP_006722669.1.

Subsystem: Vitamins and Cofactor Biosynthesis